Cardiolipin Biosynthesis CL(i-13:0/15:0/18:0/a-21:0) (SMP0232697)

Organism: Homo sapiens
Category: Metabolite Pathway / Metabolic

Reactions among these elements:
1. Dihydroxyacetone phosphate + NADH => Glycerol 3-phosphate + NAD; catalysed by Glycerol-3-phosphate dehydrogenase [NAD(+)], cytoplasmic (GPD1)
2. Isotridecanoyl-CoA + Glycerol 3-phosphate => Coenzyme A + LysoPA(i-13:0/0:0); catalysed by Glycerol-3-phosphate acyltransferase (GPAM)

Proteins:
Glycerol-3-phosphate dehydrogenase [NAD(+)], cytoplasmic (GPD1, P21695); 1-Acyl-sn-glycerol-3-phosphate acyltransferase epsilon (AGPAT5, Q9NUQ2); Phosphatidate cytidylyltransferase 2 (CDS2, O95674); CDP-diacylglycerol--glycerol-3-phosphate 3-phosphatidyltransferase, mitochondrial (PGS1, Q32NB8); Phosphatidylglycerophosphatase and protein-tyrosine phosphatase 1 (PTPMT1, Q8WUK0); Cardiolipin synthase (CRLS1, Q9UJA2); Glycerol-3-phosphate acyltransferase

Genes in the diagram:
GPAM

Metabolites:
Coenzyme A; Cytidine monophosphate; Cytidine triphosphate; Dihydroxyacetone phosphate; Glycerol 3-phosphate; Hydrogen Ion; Isotridecanoyl-CoA; LysoPA(i-13:0/0:0); NAD; NADH; Pentadecanoyl-CoA; PG(16:0/16:0); Phosphate; Pyrophosphate; Water

Description:
Cardiolipin (CL) is an important component of the inner mitochondrial membrane where it constitutes about 20% of the total lipid composition. It is essential for the optimal function of numerous enzymes that are involved in mitochondrial energy metabolism (Wikipedia). Cardiolipin biosynthesis occurs mainly in the mitochondria, but there also exists an alternative synthesis route for CDP-diacylglycerol that takes place in the endoplasmic reticulum. This second route may supplement this pathway. All membrane-localized enzymes are coloured dark green in the image. First, dihydroxyacetone phosphate (or glycerone phosphate) from glycolysis is used by the cytosolic enzyme glycerol-3-phosphate dehydrogenase [NAD(+)] to synthesize sn-glycerol 3-phosphate. Second, the mitochondrial outer membrane enzyme glycerol-3-phosphate acyltransferase esterifies an acyl-group to the sn-1 position of sn-glycerol 3-phosphate to form 1-acyl-sn-glycerol 3-phosphate (lysophosphatidic acid or LPA). Third, the enzyme 1-acyl-sn-glycerol-3-phosphate acyltransferase converts LPA into phosphatidic acid (PA or 1,2-diacyl-sn-glycerol 3-phosphate) by esterifying an acyl-group to the sn-2 position of the glycerol backbone. PA is then transferred to the inner mitochondrial membrane to continue cardiolipin synthesis. Fourth, magnesium-dependent phosphatidate cytidylyltransferase catalyzes the conversion of PA into CDP-diacylglycerol. Fifth, CDP-diacylglycerol--glycerol-3-phosphate 3-phosphatidyltransferase synthesizes phosphatidylglycerophosphate (PGP). Sixth, phosphatidylglycerophosphatase and protein-tyrosine phosphatase dephosphorylates PGP to form phosphatidylglycerol (PG). Last, cardiolipin synthase catalyzes the synthesis of cardiolipin by transferring a phosphatidyl group from a second CDP-diacylglycerol to PG. It requires a divalent metal cation cofactor.

References:
PMID 16678169, PMID 21173190, PMID 22409430, PMID 16460752, PMID 24549054, PMID 7772607, PMID 14702039, PMID 17974005